Glycerophospholipid metabolism in an organism or community that the file does not name
Subsystem of gapfilled_cpd00003_c0 (C-CoMP-STC/GEM-mit1002), a genome-scale metabolic model of an organism or community that the file does not name. It holds 5 reactions and 3 genes.
The model file names no subsystems; reactions are grouped by the subsystem or pathway that their identifiers have in BiGG, VMH, KEGG or MetaCyc, so a group may be only a fragment of its pathway.

1. sn-Glycero-3-phosphocholine glycerophosphohydrolase (rxn00758_c0), EC 3.1.4.2, 3.1.4.46
   H2O + Glycerophosphocholine → H+ + Glycerol-3-phosphate + Choline  (cytosol)
   Genes: 478

2. sn-Glycerol-3-phosphate:NADP+ 2-oxidoreductase (rxn00612_c0), EC 1.1.1.94
   NADP + Glycerol-3-phosphate ⇌ NADPH + H+ + Glycerone-phosphate  (cytosol)
   Genes: 471

3. sn-Glycerol-3-phosphate:NAD+ 2-oxidoreductase (rxn00611_c0), EC 1.1.1.8, 1.1.1.94
   NAD + Glycerol-3-phosphate ⇌ NADH + H+ + Glycerone-phosphate  (cytosol)
   Genes: 471

4. sn-Glycerol-3-phosphate:(acceptor) 2-oxidoreductase (rxn00616_c0), EC 1.1.5.3, 1.1.99.5
   FAD + H+ + Glycerol-3-phosphate ⇌ Glycerone-phosphate + FADH2  (cytosol)
   Genes: 193

5. sn-Glycero-3-phosphoethanolamine glycerophosphohydrolase (rxn01073_c0), EC 3.1.4.2, 3.1.4.46
   H2O + Glycerophosphoethanolamine → H+ + Glycerol-3-phosphate + Aminoethanol  (cytosol)
   Genes: 478